One subsystem of GFM_MEintmetabat2297_SEED_model (celawson87/reverseEcology), a genome-scale metabolic model of an organism or community that the file does not name: 37 reactions and 27 genes.
The model file names no subsystems; reactions are grouped by the subsystem or pathway that their identifiers have in BiGG, VMH, KEGG or MetaCyc, so a group may be only a fragment of its pathway.

- Deoxyadenosine + H+ + H2O → NH3 + Deoxyinosine in the cytosol_0. Deoxyadenosine aminohydrolase (EC 3.5.4.4), encoded by kb|g.236106.CDS.839.
- H+ + Deoxyinosine + Phosphate ⇌ HYXN + deoxyribose-1-phosphate in the cytosol_0. Deoxyinosine:orthophosphate ribosyltransferase (EC 2.4.2.4), encoded by kb|g.236106.CDS.844.
- HYXN + PRPP → IMP + PPi in the cytosol_0. IMP:pyrophosphate phosphoribosyltransferase (EC 2.4.2.8), encoded by kb|g.236106.CDS.409 or kb|g.236106.CDS.1209.
- IMP + H2O ⇌ FAICAR in the cytosol_0. IMP 1,2-hydrolase (decyclizing) (EC 3.5.4.10), encoded by (kb|g.236106.CDS.827 or kb|g.236106.CDS.1306) and (kb|g.236106.CDS.827 or kb|g.236106.CDS.1306).
- 10-Formyltetrahydrofolate + AICAR ⇌ Tetrahydrofolate + FAICAR in the cytosol_0. 10-Formyltetrahydrofolate:5'-phosphoribosyl-5-amino-4- (EC 2.1.2.3), encoded by (kb|g.236106.CDS.827 or kb|g.236106.CDS.1306) and (kb|g.236106.CDS.827 or kb|g.236106.CDS.1306).
- 10-Formyltetrahydrofolate + GAR ⇌ H+ + Tetrahydrofolate + N-Formyl-GAR in the cytosol_0. 10-Formyltetrahydrofolate:5'-phosphoribosylglycinamide (EC 2.1.2.2), encoded by kb|g.236106.CDS.1305 or kb|g.236106.CDS.826.
- ATP + H2O + L-Glutamine + N-Formyl-GAR → H+ + 5'-Phosphoribosylformylglycinamidine + Phosphate + L-Glutamate + ADP in the cytosol_0. 5'-Phosphoribosylformylglycinamide:L-glutamine amido-ligase (EC 6.3.5.3), encoded by kb|g.236106.CDS.1120 and kb|g.236106.CDS.1118 and kb|g.236106.CDS.1119.
- IMP + H2O + NAD ⇌ H+ + XMP + NADH in the cytosol_0. IMP:NAD+ oxidoreductase (EC 1.1.1.205), encoded by kb|g.236106.CDS.817 or kb|g.236106.CDS.818.
- ATP + XMP + H2O + L-Glutamine → H+ + AMP + GMP + PPi + L-Glutamate in the cytosol_0. Xanthosine-5'-phosphate:L-glutamine amido-ligase (AMP-forming) (EC 6.3.5.2), encoded by kb|g.236106.CDS.819.
- ATP + GMP ⇌ ADP + GDP in the cytosol_0. ATP:(d)GMP phosphotransferase (EC 2.7.4.8), encoded by kb|g.236106.CDS.24.
- IMP + L-Aspartate + GTP → 2 H+ + Phosphate + Adenylosuccinate + GDP in the cytosol_0. IMP:L-aspartate ligase (GDP-forming) (EC 6.3.4.4), encoded by kb|g.236106.CDS.185.
- Adenylosuccinate ⇌ AMP + Fumarate in the cytosol_0. N6-(1,2-Dicarboxyethyl)AMP AMP-lyase (EC 4.3.2.2), encoded by kb|g.236106.CDS.1122.
- SAICAR ⇌ AICAR + Fumarate in the cytosol_0. 1-(5'-Phosphoribosyl)-5-amino-4-(N-succinocarboxamide)-imidazole (EC 4.3.2.2), encoded by kb|g.236106.CDS.1122.
- Inosine + H+ + Phosphate ⇌ Ribose 1-phosphate + HYXN in the cytosol_0. inosine:orthophosphate ribosyltransferase (EC 2.4.2.15), encoded by kb|g.236106.CDS.844.
- H+ + Xanthosine + Phosphate ⇌ Ribose 1-phosphate + XAN in the cytosol_0. Xanthosine:orthophosphate ribosyltransferase (EC 2.4.2.1), encoded by kb|g.236106.CDS.844.
- XAN + PRPP → XMP + PPi in the cytosol_0. XMP:pyrophosphate phosphoribosyltransferase (EC 2.4.2.22), encoded by kb|g.236106.CDS.409 or kb|g.236106.CDS.1209.
- H+ + Adenosine + Phosphate ⇌ Ribose 1-phosphate + Adenine in the cytosol_0. Adenosine:orthophosphate ribosyltransferase (EC 2.4.2.1), encoded by kb|g.236106.CDS.844.
- Adenine + PRPP → AMP + PPi in the cytosol_0. AMP:pyrophosphate phosphoribosyltransferase (EC 2.4.2.7), encoded by kb|g.236106.CDS.4.
- Deoxyadenosine + H+ + Phosphate ⇌ Adenine + deoxyribose-1-phosphate in the cytosol_0. Deoxyadenosine:orthophosphate ribosyltransferase (EC 2.4.2.4), encoded by kb|g.236106.CDS.844.
- H+ + Phosphate + Deoxyguanosine ⇌ Guanine + deoxyribose-1-phosphate in the cytosol_0. Deoxyguanosine:orthophosphate ribosyltransferase (EC 2.4.2.4), encoded by kb|g.236106.CDS.844.
- Guanine + PRPP → GMP + PPi in the cytosol_0. GMP:pyrophosphate phosphoribosyltransferase (EC 2.4.2.7), encoded by kb|g.236106.CDS.409 or kb|g.236106.CDS.1209.
- H+ + Phosphate + Guanosine ⇌ Ribose 1-phosphate + Guanine in the cytosol_0. guanosine:orthophosphate ribosyltransferase (EC 2.4.2.15), encoded by kb|g.236106.CDS.844.
- ATP + dADP ⇌ dATP + ADP in the cytosol_0. ATP:nucleoside-diphosphate phosphatransferase (EC 2.7.4.6), encoded by kb|g.236106.CDS.993.
- ATP + GTP ⇌ AMP + Guanosine 5'-triphosphate,3'-diphosphate in the cytosol_0. ATP:GTP 3'-pyrophosphotransferase (EC 2.7.6.5), encoded by kb|g.236106.CDS.1173.
- ATP + Adenosine ⇌ AMP + ADP in the cytosol_0. ATP:adenosine 5'-phosphotransferase (EC 2.7.1.20), encoded by kb|g.236106.CDS.711.
- H+ + H2O + Adenosine → Inosine + NH3 in the cytosol_0. Adenosine aminohydrolase (EC 3.5.4.4), encoded by kb|g.236106.CDS.839.
- 5'-Phosphoribosyl-4-carboxy-5-aminoimidazole + ATP + L-Aspartate → 2 H+ + Phosphate + ADP + SAICAR in the cytosol_0. 1-(5-Phosphoribosyl)-5-amino-4-carboxyimidazole:L-aspartate ligase (EC 6.3.2.6), encoded by kb|g.236106.CDS.1121.
- ATP + IDP ⇌ ITP + ADP in the cytosol_0. ATP:nucleoside-diphosphate phosphatransferase (EC 2.7.4.6), encoded by kb|g.236106.CDS.993.
- 5'-Phosphoribosyl-4-carboxy-5-aminoimidazole + H+ → CO2 + AIR in the cytosol_0. 1-(5-Phospho-D-ribosyl)-5-amino-4-imidazolecarboxylate carboxy-lyase (EC 4.1.1.21), encoded by kb|g.236106.CDS.930 or kb|g.236106.CDS.929.
- dGMP + ATP ⇌ dGDP + ADP in the cytosol_0. ATP:(d)GMP phosphotransferase (EC 2.7.4.8), encoded by kb|g.236106.CDS.24.
- ATP + dGDP ⇌ dGTP + ADP in the cytosol_0. ATP:nucleoside-diphosphate phosphatransferase (EC 2.7.4.6), encoded by kb|g.236106.CDS.993.
- dGTP + H2O ⇌ H+ + Deoxyguanosine + Triphosphate in the cytosol_0. dGTP triphosphohydrolase (EC 3.1.5.1), encoded by kb|g.236106.CDS.1089.
- ATP + 5-Phosphoribosylamine + Glycine → H+ + GAR + Phosphate + ADP in the cytosol_0. 5-Phospho-D-ribosylamine:glycine ligase (ADP-forming) (EC 6.3.4.13), encoded by kb|g.236106.CDS.1123 or kb|g.236106.CDS.186.
- ATP + GDP ⇌ GTP + ADP in the cytosol_0. ATP:nucleoside-diphosphate phosphatransferase (EC 2.7.4.6), encoded by kb|g.236106.CDS.993.
- ATP + H2O → H+ + Phosphate + ADP in the cytosol_0. ATP phosphohydrolase (protein-secreting) (EC 3.6.3.50), encoded by unknown gene.
- H+ + 5-Hydroxy-2-oxo-4-ureido-2,5-dihydro-1H-imidazole-5-carboxylate → CO2 + (R)-Allantoin in the cytosol_0. rxn04457, encoded by unknown gene.
- H+ + 5-Hydroxy-2-oxo-4-ureido-2,5-dihydro-1H-imidazole-5-carboxylate → Allantoin + CO2 in the cytosol_0. rxn04456 (EC 4.1.1.-), encoded by unknown gene.

Subsystem: Purine metabolism